One subsystem of Path2Models BMID000000140623, a genome-scale metabolic model of Ruegeria pomeroyi (strain ATCC 700808 / DSM 15171 / DSS-3): 10 reactions and 18 genes.
The model assigns no subsystems; reactions are grouped by the KEGG pathway of their KEGG reaction, so a group may be only a fragment of its pathway. Arrows are two-way because the pipeline did not curate directions.

1. R07765, EC 1.3.1.93
   H(+) + NADH(2-) + (2E)-Octadecenoyl-[acp] ⇌ Octadecanoyl-[acyl-carrier protein] + NAD(+)  (intracellular)
   Genes: SPO0113 or SPO2142 or SPOA0439
   KEGG R07765

2. R07764, EC 4.2.1.134
   H2O + (2E)-Octadecenoyl-[acp] ⇌ 3-Hydroxyoctadecanoyl-[acp]  (intracellular)
   Genes: SPO1672
   KEGG R07764

3. R07763, EC 1.1.1.100
   H(+) + 3-Oxostearoyl-[acp] + NADPH ⇌ 3-Hydroxyoctadecanoyl-[acp] + NADP(+)  (intracellular)
   Genes: SPO0128 or SPO2275 or SPO2413 or SPO2692
   KEGG R07763

4. R07759, EC 1.1.1.-, 1.1.1.211, 1.1.1.330
   H(+) + 3-oxooctadecanoyl-CoA(4-) + NADPH ⇌ 3-hydroxyoctadecanoyl-CoA(4-) + NADP(+)  (intracellular)
   Genes: SPO0128 or SPO2275 or SPO2413 or SPO2692
   KEGG R07759

5. R07762, EC 2.3.1.179, 2.3.1.199, 2.3.1.41
   CO(2) + 3-Oxostearoyl-[acp] + holo-[acyl-carrier protein] ⇌ carboxyacetyl-[acyl-carrier protein] + palmitoyl-[acyl-carrier protein]  (intracellular)
   Genes: SPO2271 or SPOA0440
   KEGG R07762

6. R07951, EC 4.2.1.-
   H2O + (2E,6Z,9Z,12Z,15Z,18Z)-Tetracosahexa-2,6,9,12,15,18-enoyl-CoA ⇌ (6Z,9Z,12Z,15Z,18Z)-3-Hydroxytetracosapenta-6,9,12,15,18-enoyl-CoA  (intracellular)
   Genes: SPO2920 or SPOA0424
   KEGG R07951

7. Palmitoyl-CoA hydrolase, EC 3.1.2.2, 3.1.2.22
   H2O + palmitoyl-CoA ⇌ H(+) + palmitate + CoA  (intracellular)
   Genes: SPO0440 or SPO1958 or SPO0435 or SPO1847 or SPO3003 or SPO3296
   KEGG R01274

8. Stearoyl-CoA hydrolase, EC 3.1.2.2, 3.1.2.20
   H2O + stearoyl-CoA(4-) ⇌ H(+) + CoA + stearate  (intracellular)
   Genes: SPO1958 or SPO0435
   KEGG R08174

9. Oleoyl-CoA hydrolase, EC 3.1.2.-, 3.1.2.2, 3.1.2.20
   H2O + oleoyl-CoA(4-) ⇌ H(+) + CoA + oleate  (intracellular)
   Genes: SPO1958 or SPO0435
   KEGG R08176

10. R07935, EC 4.2.1.-, 4.2.1.74
   H2O + (2E,6Z,9Z,12Z,15Z,18Z,21Z)-Tetracosahepta-2,6,9,12,15,18,21-enoyl- CoA ⇌ (6Z,9Z,12Z,15Z,18Z,21Z)-3-Hydroxytetracosahexa-6,9,12,15,18,21- enoyl-CoA  (intracellular)
   Genes: SPO2920 or SPOA0424
   KEGG R07935

Subsystem: Biosynthesis of unsaturated fatty acids